Taurine and hypotaurine metabolism in Lactococcus garvieae (strain ATCC 49156 / DSM 6783 / NCIMB 13208 / YT-3)
Subsystem of Path2Models BMID000000141281, a genome-scale metabolic model of Lactococcus garvieae (strain ATCC 49156 / DSM 6783 / NCIMB 13208 / YT-3). It holds 3 reactions and 11 genes.
The model assigns no subsystems; reactions are grouped by the KEGG pathway of their KEGG reaction, so a group may be only a fragment of its pathway. Arrows are two-way because the pipeline did not curate directions.

- H2O + L-alanine zwitterion + NAD(+) <-> H(+) + NADH(2-) + NH4(+) + pyruvate in the intracellular. L-Alanine:NAD+ oxidoreductase (deaminating) (EC 1.4.1.1), encoded by LCGT_0191 or LCGT_1812 or MetaCyc_GH14_201_MONOMER or MetaCyc_GH14_789_MONOMER or MetaCyc_GH14_1856_MONOMER.
- CoA + acetyl phosphate(2-) <-> acetyl-CoA(4-) + phosphate in the intracellular. acetyl-CoA:phosphate acetyltransferase (EC 2.3.1.8), encoded by LCGT_0676 or MetaCyc_GH14_693_MONOMER.
- acetyl phosphate(2-) + ADP <-> acetate + ATP in the intracellular. ATP:acetate phosphotransferase (EC 2.7.2.1, 2.7.2.15), encoded by LCGT_1731 or LCGT_1732 or MetaCyc_GH14_1773_MONOMER or MetaCyc_GH14_1774_MONOMER.